One subsystem of iJN678_Published (opencobra/cobratoolbox), a genome-scale metabolic model of Synechocystis sp. PCC 6803: 3 reactions and 2 genes.

1. Squalene synthase, EC 2.5.1.21
   H+ + NADPH + 2 Farnesyl diphosphate => NADP+ + 2 Diphosphate + Squalene  (cytosol)
   Genes: sll0513

2. squalene mutase (cyclizing), EC 5.4.99.17
   Squalene => Diploptene  (cytosol)
   Genes: slr2089

3. squalene mutase (cyclizing), EC 5.4.99.17
   H2O + Squalene => Diplopterol  (cytosol)
   Genes: slr2089

Genes: sll0513, slr2089

Subsystem: Steroid biosynthesis